NT5038 (franciscozorrilla/melanie_screen_GEMs): Amino Acid Metabolism
Organism: an organism or community that the file does not name
3 reactions and 5 genes.
The model file names no subsystems; reactions are grouped by the subsystem or pathway that their identifiers have in BiGG, VMH, KEGG or MetaCyc, so a group may be only a fragment of its pathway.

- L-Alanine + H2O + Nicotinamide adenine dinucleotide → H+ + Nicotinamide adenine dinucleotide - reduced + Ammonium + Pyruvate in the cytosol. L-alanine dehydrogenase (EC 1.4.1.1), encoded by NZ_LR793266_1_459.
- Glyceraldehyde 3-phosphate + L-Glutamine + Alpha-D-Ribose 5-phosphate → L-Glutamate + H+ + 3 H2O + Phosphate + Pyridoxal 5'-phosphate in the cytosol. Pyridoxal-5-phosphate synthase, encoded by NZ_LR793266_1_1248 and NZ_LR793266_1_1249.
- N2-Acetyl-L-ornithine + L-Glutamate ⇌ N-Acetyl-L-glutamate + Ornithine in the cytosol. Ornithine transacetylase (EC 2.3.1.35), encoded by NZ_LR793266_1_377 or NZ_LR793266_1_458.

Genes: NZ_LR793266_1_459, NZ_LR793266_1_377, NZ_LR793266_1_458, NZ_LR793266_1_1248, NZ_LR793266_1_1249